Cardiolipin Biosynthesis CL(20:2(11Z,14Z)/18:0/22:5(4Z,7Z,10Z,13Z,16Z)/16:0) (SMP0318539)

Organism: Mus musculus
Category: Metabolite Pathway / Metabolic

Summary
Cardiolipin (CL) is an important component of the inner mitochondrial membrane where it constitutes about 20% of the total lipid composition. It is essential for the optimal function of numerous enzymes that are involved in mitochondrial energy metabolism (Wikipedia). Cardiolipin biosynthesis occurs mainly in the mitochondria, but there also exists an alternative synthesis route for CDP-diacylglycerol that takes place in the endoplasmic reticulum. This second route may supplement this pathway. All membrane-localized enzymes are coloured dark green in the image. First, dihydroxyacetone phosphate (or glycerone phosphate) from glycolysis is used by the cytosolic enzyme glycerol-3-phosphate dehydrogenase [NAD(+)] to synthesize sn-glycerol 3-phosphate. Second, the mitochondrial outer membrane enzyme glycerol-3-phosphate acyltransferase esterifies an acyl-group to the sn-1 position of sn-glycerol 3-phosphate to form 1-acyl-sn-glycerol 3-phosphate (lysophosphatidic acid or LPA). Third, the enzyme 1-acyl-sn-glycerol-3-phosphate acyltransferase converts LPA into phosphatidic acid (PA or 1,2-diacyl-sn-glycerol 3-phosphate) by esterifying an acyl-group to the sn-2 position of the glycerol backbone. PA is then transferred to the inner mitochondrial membrane to continue cardiolipin synthesis. Fourth, magnesium-dependent phosphatidate cytidylyltransferase catalyzes the conversion of PA into CDP-diacylglycerol. Fifth, CDP-diacylglycerol--glycerol-3-phosphate 3-phosphatidyltransferase synthesizes phosphatidylglycerophosphate (PGP). Sixth, phosphatidylglycerophosphatase and protein-tyrosine phosphatase dephosphorylates PGP to form phosphatidylglycerol (PG). Last, cardiolipin synthase catalyzes the synthesis of cardiolipin by transferring a phosphatidyl group from a second CDP-diacylglycerol to PG. It requires a divalent metal cation cofactor.

Reactions among these elements
1. Dihydroxyacetone phosphate + NADH => Glycerol 3-phosphate + NAD; enzyme: Glycerol-3-phosphate dehydrogenase [NAD(+)], cytoplasmic (Gpd1)
2. Eicosadienoyl-CoA + Glycerol 3-phosphate => Coenzyme A + LysoPA(20:2(11Z,14Z)/0:0); enzyme: Glycerol-3-phosphate acyltransferase (Gpam)

Proteins
Glycerol-3-phosphate dehydrogenase [NAD(+)], cytoplasmic (Gpd1, P13707); Glycerol-3-phosphate dehydrogenase [NAD(+)], cytoplasmic (Gpd1, Q5DTS5); 1-Acyl-sn-glycerol-3-phosphate acyltransferase epsilon (Agpat5, Q9D1E8); 1-acyl-sn-glycerol-3-phosphate acyltransferase epsilon (Agpat5, Q8CGN6); Phosphatidate cytidylyltransferase 2 (Cds2, Q99L43); Phosphatidate cytidylyltransferase 2 (Cds2, Q6NSU1); CDP-diacylglycerol--glycerol-3-phosphate 3-phosphatidyltransferase, mitochondrial (Pgs1, Q8BHF7); CDP-diacylglycerol--glycerol-3-phosphate 3-phosphatidyltransferase, mitochondrial (Pgs1, Q8R4R7); Phosphatidylglycerophosphatase and protein-tyrosine phosphatase 1 (Ptpmt1, Q66GT5); Phosphatidylglycerophosphatase and protein-tyrosine phosphatase 1 (Ptpmt1, Q9D622); Glycerol-3-phosphate acyltransferase; Cardiolipin synthase

Genes in the diagram
Gpam, Crls1

Metabolites
CDP-DG(22:5(4Z,7Z,10Z,13Z,16Z)/16:0); Coenzyme A; Cytidine monophosphate; Cytidine triphosphate; Dihydroxyacetone phosphate; Eicosadienoyl-CoA; Glycerol 3-phosphate; Hydrogen Ion; LysoPA(20:2(11Z,14Z)/0:0); NAD; NADH; PA(20:2(11Z,14Z)/18:0); PG(16:0/16:0); Phosphate; Pyrophosphate; Stearoyl-CoA; Water

References
PMID 3027100, PMID 3755721, PMID 3015943, PMID 1721057, PMID 16682971, PMID 16141072